Pathway: Sulfur metabolism - Helicobacter pylori J99
KEGG pathway hpj00920
Organism: Helicobacter pylori J99 (Prokaryotes > Bacteria > Campylobacterota > Helicobacter)
Derived from the reference map by orthology, which does not show that the pathway is active here.
Class: Metabolism > Energy metabolism

Sulfur is an essential element for life and the metabolism of organic sulfur compounds plays an important role in the global sulfur cycle. Sulfur occurs in various oxidation states ranging from +6 in sulfate to -2 in sulfide (H2S). Sulfate reduction can occur in both an energy consuming assimilatory pathway and an energy producing dissimilatory pathway. The assimilatory pathway, which is found in a wide range of organisms, produces reduced sulfur compounds for the biosynthesis of S-containing amino acids and does not lead to direct excretion of sulfide. In the dissimilatory pathway, which is restricted to obligatory anaerobic bacterial and archaeal lineages, sulfate (or sulfur) is the terminal electron acceptor of the respiratory chain producing large quantities of inorganic sulfide. Both pathways start from the activation of sulfate by reaction with ATP to form adenylyl sulfate (APS). In the assimilatory pathway APS is converted to 3'-phosphoadenylyl sulfate (PAPS) and then reduced to sulfite, and sulfite is further reduced to sulfide by the assimilatory sulfite reductase. In the dissimilatory pathway APS is directly reduced to sulfite, and sulfite is further reduced to sulfide by the dissimilatory sulfite reductase. The capacity for oxidation of sulfur is quite widespread among bacteria and archaea, comprising phototrophs and chemolithoautotrophs. The SOX (sulfur-oxidation) system is a well-known sulfur oxidation pathway and is found in both photosynthetic and non-photosynthetic sulfur-oxidizing bacteria. Green sulfur bacteria and purple sulfur bacteria carry out anoxygenic photosynthesis with reduced sulfur compounds such as sulfide and elemental sulfur, as well as thiosulfate (in some species with the SOX system), as the electron donor for photoautotrophic growth. In some chemolithoautotrophic sulfur oxidizers (such as Thiobacillus denitrificans), it has been suggested that dissimilatory sulfur reduction enzymes operate in the reverse direction, forming a sulfur oxidation pathway from sulfite to APS and then to sulfate.

## Cysteine biosynthesis, serine => cysteine (module M00021, complete in this genome)
Step 1: L-Serine => O-Acetyl-L-serine. L-Serine + Acetyl-CoA <=> O-Acetyl-L-serine + CoA (R00586, EC 2.3.1.30). Catalysed by serine O-acetyltransferase: cysE (jhp_1133).
Step 2: O-Acetyl-L-serine + Hydrogen sulfide => L-Cysteine. O-Acetyl-L-serine + Hydrogen sulfide <=> L-Cysteine + Acetate (R00897, EC 2.5.1.47). Catalysed by cysteine synthase: cysK (jhp_0099).

## Modules complete in this genome
Cysteine biosynthesis, serine => cysteine (M00021)
